One subsystem of EMBL GEMs Rothia dentocariosa ATCC 17931, a genome-scale metabolic model of Rothia dentocariosa ATCC 17931: 19 reactions and 20 genes.
The model file names no subsystems; reactions are grouped by the subsystem or pathway that their identifiers have in BiGG, VMH, KEGG or MetaCyc, so a group may be only a fragment of its pathway.

- D-Erythrose 4-phosphate + H2O + Phosphoenolpyruvate -> 2-Dehydro-3-deoxy-D-arabino-heptonate 7-phosphate + Phosphate in the cytosol. 3-deoxy-D-arabino-heptulosonate 7-phosphate synthetase (EC 2.5.1.54), encoded by HMPREF0733_RS07885 [WP_013398830_1].
- 2-Dehydro-3-deoxy-D-arabino-heptonate 7-phosphate -> 3-Dehydroquinate + Phosphate in the cytosol. 3-dehydroquinate synthase (EC 4.2.3.4), encoded by aroB [WP_013399121_1] or WP_041322113.1.
- 3-Dehydroquinate -> 3-Dehydroshikimate + H2O in the cytosol. 3-dehydroquinate dehydratase, irreversible (EC 4.2.1.10), encoded by aroQ [WP_004005487_1].
- 3-Dehydroshikimate + H+ + Nicotinamide adenine dinucleotide phosphate - reduced <-> Nicotinamide adenine dinucleotide phosphate + Shikimate in the cytosol. Shikimate dehydrogenase (EC 1.1.1.282), encoded by HMPREF0733_RS04190 [WP_013398140_1] or HMPREF0733_RS09580 [WP_041321794_1].
- ATP + Shikimate -> ADP + H+ + Shikimate 5-phosphate in the cytosol. Shikimate kinase (EC 2.7.1.71), encoded by WP_041322113.1.
- Phosphoenolpyruvate + Shikimate 5-phosphate <-> 5-O-(1-Carboxyvinyl)-3-phosphoshikimate + Phosphate in the cytosol. 3-phosphoshikimate 1-carboxyvinyltransferase (EC 2.5.1.19), encoded by WP_013397392.1.
- 5-O-(1-Carboxyvinyl)-3-phosphoshikimate -> Chorismate + Phosphate in the cytosol. Chorismate synthase (EC 4.2.3.5), encoded by aroC [WP_041321793_1].
- Chorismate + L-Glutamine -> Anthranilate + L-Glutamate + H+ + Pyruvate in the cytosol. Anthranilate synthase (EC 4.1.3.27), encoded by HMPREF0733_RS03805 [WP_013398066_1] or HMPREF0733_RS08695 [WP_013398971_1].
- Anthranilate + 5-Phospho-alpha-D-ribose 1-diphosphate -> Diphosphate + N-(5-Phospho-D-ribosyl)anthranilate in the cytosol. Anthranilate phosphoribosyltransferase (EC 2.4.2.18), encoded by WP_041322095.1.
- N-(5-Phospho-D-ribosyl)anthranilate -> 1-(2-Carboxyphenylamino)-1-deoxy-D-ribulose 5-phosphate in the cytosol. Phosphoribosylanthranilate isomerase (irreversible) (EC 5.3.1.24), encoded by HMPREF0733_RS07560 [WP_013398774_1].
- 1-(2-Carboxyphenylamino)-1-deoxy-D-ribulose 5-phosphate + H+ -> C'-(3-Indolyl)-glycerol 3-phosphate + CO2 + H2O in the cytosol. Indole-3-glycerol-phosphate synthase (EC 4.1.1.48), encoded by trpC [WP_013398973_1].
- C'-(3-Indolyl)-glycerol 3-phosphate + L-Serine -> Glyceraldehyde 3-phosphate + H2O + L-Tryptophan in the cytosol. Tryptophan synthase (indoleglycerol phosphate) (EC 4.2.1.20), encoded by trpB [WP_013398974_1] and trpA [WP_013398975_1].
- C'-(3-Indolyl)-glycerol 3-phosphate -> Glyceraldehyde 3-phosphate + Indole in the cytosol. Tryptophan synthase (indoleglycerol phosphate) (EC 4.2.1.20), encoded by trpB [WP_013398974_1] and trpA [WP_013398975_1].
- Indole + L-Serine -> H2O + L-Tryptophan in the cytosol. Tryptophan synthase (indole) (EC 4.2.1.20), encoded by trpB [WP_013398974_1] and trpA [WP_013398975_1].
- 2-Oxoglutarate + L-Phenylalanine <-> L-Glutamate + Phenylpyruvate in the cytosol. Phenylalanine transaminase (EC 2.6.1.9), encoded by dapC [WP_013397488_1] or HMPREF0733_RS01655 [WP_013397653_1].
- 2-Oxoglutarate + L-Tyrosine <-> 3-(4-Hydroxyphenyl)pyruvate + L-Glutamate in the cytosol. Tyrosine transaminase (EC 2.6.1.1, 2.6.1.5, 2.6.1.57), encoded by dapC [WP_013397488_1] or HMPREF0733_RS01655 [WP_013397653_1].
- Chorismate -> Prephenate in the cytosol. Chorismate mutase (EC 5.4.99.5), encoded by HMPREF0733_RS00345 [WP_013397426_1].
- Nicotinamide adenine dinucleotide + Prephenate -> 3-(4-Hydroxyphenyl)pyruvate + CO2 + Nicotinamide adenine dinucleotide - reduced in the cytosol. Prephenate dehydrogenase (EC 1.3.1.12), encoded by HMPREF0733_RS00345 [WP_013397426_1] or HMPREF0733_RS07755 [WP_013398806_1].
- H+ + Prephenate -> CO2 + H2O + Phenylpyruvate in the cytosol. Prephenate dehydratase (EC 4.2.1.91), encoded by pheA [WP_041321885_1].

Genes: WP_041322095.1, HMPREF0733_RS03805, HMPREF0733_RS08695, HMPREF0733_RS00345, aroC, HMPREF0733_RS07885, aroB, WP_041322113.1, aroQ, trpC, dapC, HMPREF0733_RS01655, HMPREF0733_RS07755, pheA, HMPREF0733_RS07560, WP_013397392.1, HMPREF0733_RS04190, HMPREF0733_RS09580, trpB, trpA

Subsystem: Tyrosine, Tryptophan, and Phenylalanine Metabolism